Vitis_vinifera_SEED_model (dengxiao01/model_contorl): Lysine biosynthesis
Organism: Vitis vinifera
5 reactions and 9 genes.
The model file names no subsystems; reactions are grouped by the subsystem or pathway that their identifiers have in BiGG, VMH, KEGG or MetaCyc, so a group may be only a fragment of its pathway.

- LL-2,6-Diaminopimelate ⇌ meso-2,6-Diaminopimelate in the stroma_0. LL-2,6-Diaminoheptanedioate 2-epimerase (EC 5.1.1.7), encoded by GSVIVT01025612001.
- H+ + meso-2,6-Diaminopimelate → CO2 + L-Lysine in the stroma_0. meso 2 6 diaminoheptanedioate carboxy lyase L lysine forming d0 (EC 4.1.1.20), encoded by GSVIVT01034280001 or GSVIVT01023813001.
- 2-Oxoglutarate + LL-2,6-Diaminopimelate ⇌ H2O + L-Glutamate + H+ + tetrahydrodipicolinate in the stroma_0. LL-2,6-diaminoheptanedioate:2-oxoglutarate aminotransferase (EC 2.6.1.83), encoded by GSVIVT01036983001 or GSVIVT01029761001 or GSVIVT01036981001 or GSVIVT01008968001.
- NAD + tetrahydrodipicolinate ⇌ NADH + H+ + Dihydrodipicolinate in the stroma_0. 2,3,4,5-Tetrahydrodipicolinate:NAD+ oxidoreductase (EC 1.3.1.26), encoded by GSVIVT01038260001 or GSVIVT01010618001.
- NADP + tetrahydrodipicolinate ⇌ NADPH + H+ + Dihydrodipicolinate in the stroma_0. 2,3,4,5-Tetrahydrodipicolinate:NADP+ oxidoreductase (EC 1.3.1.26), encoded by GSVIVT01038260001 or GSVIVT01010618001.

Genes: GSVIVT01034280001, GSVIVT01023813001, GSVIVT01025612001, GSVIVT01038260001, GSVIVT01010618001, GSVIVT01036983001, GSVIVT01029761001, GSVIVT01036981001, GSVIVT01008968001